Phosphatidylcholine Biosynthesis PC(24:0/22:5(7Z,10Z,13Z,16Z,19Z)) (SMP0015023, PW015894)

Organism: Homo sapiens
Category: Metabolite Pathway / Metabolic

Summary:
Phosphatidylcholines (PC) are a class of phospholipids that incorporate a phosphocholine headgroup into a diacylglycerol backbone. They are the most abundant phospholipid in eukaryotic cell membranes and has both structural and signalling roles. In eukaryotes, there exist two phosphatidylcholine biosynthesis pathways: the Kennedy pathway and the methylation pathway. The Kennedy pathway begins with the direct phosphorylation of free choline into phosphocholine followed by conversion into CDP-choline and subsequently phosphatidylcholine. It is the major synthesis route in animals. The methylation pathway involves the 3 successive methylations of phosphatidylethanolamine to form phosphatidylcholine. The first reaction of the Kennedy pathway involves the cytosol-localized enzyme choline/ethanolamine kinase catalyzing the conversion of choline into phosphocholine. Second, choline-phosphate cytidylyltransferase, localized to the endoplasmic reticulum membrane, catalyzes the conversion of phosphocholine to CDP-choline. Last, choline/ethanolaminephosphotransferase catalyzes phosphatidylcholine biosynthesis from CDP-choline. It requires either magnesium or manganese ions as cofactors. A parallel Kennedy pathway forms phosphatidylethanolamine from ethanolamine - the only difference being a different enzyme, ethanolamine-phosphate cytidylyltransferase, catalyzing the second step. Phosphatidylethanolamine is also synthesized from phosphatidylserine in the mitochondrial membrane by phosphatidylserine decarboxylase. Phosphatidylethanolamine funnels into the methylation pathway in which phosphatidylethanolamine N-methyltransferase (PEMT) then catalyzes three sequential N-methylation steps to convert phosphatidylethanolamine to phosphatidylcholine. PEMT uses S-adenosyl-L-methionine as a methyl donor.

Reactions and transport:
1. Ethanolamine + Adenosine triphosphate => Adenosine diphosphate + Hydrogen Ion + O-Phosphoethanolamine; catalyst: Choline kinase alpha (CHKA); EC 2.7.1.82
2. Cytidine triphosphate + O-Phosphoethanolamine => CDP-Ethanolamine + Pyrophosphate; catalyst: Ethanolamine-phosphate cytidylyltransferase (PCYT2); EC 2.7.7.14
3. CDP-Ethanolamine + DG(24:0/22:5(7Z,10Z,13Z,16Z,19Z)/0:0) => Cytidine monophosphate + PE(24:0/22:5(7Z,10Z,13Z,16Z,19Z)); catalyst: Choline/ethanolaminephosphotransferase 1 (CEPT1)
4. PE(24:0/22:5(7Z,10Z,13Z,16Z,19Z)) + S-Adenosylmethionine => S-Adenosylhomocysteine + PE-NMe(24:0/22:5(7Z,10Z,13Z,16Z,19Z)); catalyst: Phosphatidylethanolamine N-methyltransferase (PEMT)
5. PE-NMe(24:0/22:5(7Z,10Z,13Z,16Z,19Z)) + S-Adenosylmethionine => S-Adenosylhomocysteine + PE-NMe2(24:0/22:5(7Z,10Z,13Z,16Z,19Z)); catalyst: Phosphatidylethanolamine N-methyltransferase (PEMT); EC 2.1.1.71
6. PE-NMe2(24:0/22:5(7Z,10Z,13Z,16Z,19Z)) + S-Adenosylmethionine => S-Adenosylhomocysteine + PC(24:0/22:5(7Z,10Z,13Z,16Z,19Z)); catalyst: Phosphatidylethanolamine N-methyltransferase (PEMT); EC 2.1.1.71
7. Choline + Adenosine triphosphate => Adenosine diphosphate + Phosphorylcholine; catalyst: Choline kinase alpha (CHKA)
8. Cytidine triphosphate + Phosphorylcholine => CDP-Choline + Pyrophosphate; catalyst: Choline-phosphate cytidylyltransferase A (PCYT1A); EC 2.7.7.15
9. CDP-Choline + DG(24:0/22:5(7Z,10Z,13Z,16Z,19Z)/0:0) => Cytidine monophosphate + Hydrogen Ion + PC(24:0/22:5(7Z,10Z,13Z,16Z,19Z)); catalyst: Choline/ethanolaminephosphotransferase 1 (CEPT1)
10. PS(24:0/22:5(7Z,10Z,13Z,16Z,19Z)) => PE(24:0/22:5(7Z,10Z,13Z,16Z,19Z)) + Carbon dioxide; catalyst: Phosphatidylserine decarboxylase proenzyme (PISD)

Proteins:
Phosphatidylethanolamine N-methyltransferase (PEMT, Q9UBM1); Phosphatidylserine decarboxylase proenzyme (PISD, Q9UG56); Ethanolamine-phosphate cytidylyltransferase (PCYT2, Q99447); Choline/ethanolaminephosphotransferase 1 (CEPT1, Q9Y6K0); Choline kinase alpha (CHKA, P35790); Choline-phosphate cytidylyltransferase A (PCYT1A, P49585)

Metabolites:
Adenosine diphosphate; Adenosine triphosphate; CDP-Choline; CDP-Ethanolamine; Carbon dioxide; Choline; Cytidine monophosphate; Cytidine triphosphate; DG(24:0/22:5(7Z,10Z,13Z,16Z,19Z)/0:0); Ethanolamine; Hydrogen Ion; O-Phosphoethanolamine; PC(24:0/22:5(7Z,10Z,13Z,16Z,19Z)); PE(24:0/22:5(7Z,10Z,13Z,16Z,19Z)); PE-NMe(24:0/22:5(7Z,10Z,13Z,16Z,19Z)); PE-NMe2(24:0/22:5(7Z,10Z,13Z,16Z,19Z)); PS(24:0/22:5(7Z,10Z,13Z,16Z,19Z)); Phosphorylcholine; Pyrophosphate; S-Adenosylhomocysteine; S-Adenosylmethionine

References:
PMID 19915674, PMID 22791820, PMID 10893425, PMID 24387990, PMID 24387991, PMID 7918629, PMID 9083101, PMID 14702039